One subsystem of EMBL GEMs Culturomica massiliensis Marseille P2698, a genome-scale metabolic model of Culturomica massiliensis Marseille P2698: 28 reactions and 16 genes.
The model file names no subsystems; reactions are grouped by the subsystem or pathway that their identifiers have in BiGG, VMH, KEGG or MetaCyc, so a group may be only a fragment of its pathway.

- D-Alanyl-D-alanine + H2O -> 2 D-Alanine in the cytosol. D-alanine-D-alanine dipeptidase (EC 3.4.13.22), encoded by WP_082989317.1.
- L-alanine-L-glutamate + H2O -> L-Alanine + L-Glutamate in the cytosol. L-alanyl-gamma-L-glutamate peptidase (EC 3.4.13.18), encoded by WP_068689996.1.
- H2O + Two disacharide linked murein units, pentapeptide crosslinked tetrapeptide (A2pm->D-ala) (middle of chain) -> Two linked disacharide pentapeptide and tetrapeptide murein units (uncrosslinked, middle of chain) in the periplasm. Murein D,D-endopeptidase (murein5px4p) (periplasm), encoded by WP_068688302.1.
- H2O + Three disacharide linked murein units (tetrapeptide crosslinked tetrapeptide (A2pm->D-ala) & tetrapeptide corsslinked tetrapeptide (A2pm->D-ala)) (middle of chain) -> Three disacharide linked murein units (tetrapeptide crosslinked tetrapeptide (A2pm->D-ala), one uncrosslinked tetrapaptide) (middle of chain) in the periplasm. Murein D,D-endopeptidase (murein4px4px4p) (periplasm), encoded by WP_068688302.1.
- Three disacharide linked murein units (tetrapeptide crosslinked tetrapeptide (A2pm->D-ala), one uncrosslinked tetrapaptide) (middle of chain) -> N-Acetyl-D-glucosamine(anhydrous)N-Acetylmuramyl-tetrapeptide + Two disacharide linked murein units, tetrapeptide corsslinked tetrapeptide (A2pm->D-ala) (middle of chain) in the periplasm. Murein lytic transglycosylase (murein4px4p4p) (periplasm), encoded by WP_068690334.1 or WP_068691836.1.
- N-Acetyl-D-glucosamine(anhydrous)N-Acetylmuramyl-tetrapeptide + H2O -> L-alanine-D-glutamate-meso-2,6-diaminoheptanedioate-D-alanine + N-Acetyl-D-glucosamine(anhydrous)N-Acetylmuramic acid in the periplasm. N-Acetyl-D-glucosamine(anhydrous)N-Acetylmuramyl-tetrapeptide amidase (periplasm), encoded by WP_068688834.1.
- L-alanine-D-glutamate-meso-2,6-diaminoheptanedioate-D-alanine + H2O -> L-alanine-D-glutamate-meso-2,6-diaminoheptanedioate + D-Alanine in the periplasm. Tetrapeptide L,D-carboxypeptidase (periplasm), no gene assigned.
- N-Acetyl-D-glucosamine(anhydrous)N-Acetylmuramic acid [periplasm] + H+ [periplasm] -> N-Acetyl-D-glucosamine(anhydrous)N-Acetylmuramic acid [cytosol] + H+ [cytosol]. GlcNAc-anhMurNAc transport in via proton symport (periplasm), encoded by WP_021986733.1.
- N-Acetyl-D-glucosamine(anhydrous)N-Acetylmuramic acid + H2O -> N-Acetyl-D-glucosamine + 1,6-anhydrous-N-Acetylmuramate in the cytosol. N-Acetyl-D-glucosamine(anhydrous)N-Acetylmuramyl beta -1,4-N-acetylglucosaminidase, encoded by WP_082989299.1.
- N-Acetyl-D-glucosamine + ATP -> N-Acetyl-D-glucosamine 6-phosphate + ADP + H+ in the cytosol. N-acetylglucosamine kinase (EC 2.7.1.59), no gene assigned.
- 1,6-anhydrous-N-Acetylmuramate + ATP + H2O -> N-acetylmuramate 6-phosphate + ADP + H+ in the cytosol. 1,6-anhydrous-N-Acetylmuramate kinase, no gene assigned.
- N-Acetyl-D-glucosamine(anhydrous)N-Acetylmuramyl-tetrapeptide [periplasm] + H+ [periplasm] -> N-Acetyl-D-glucosamine(anhydrous)N-Acetylmuramyl-tetrapeptide [cytosol] + H+ [cytosol]. GlcNAc-anhMurNAc tetrapeptide transport in via proton symport (periplasm), encoded by WP_021986733.1.
- N-Acetyl-D-glucosamine(anhydrous)N-Acetylmuramyl-tetrapeptide + H2O -> L-alanine-D-glutamate-meso-2,6-diaminoheptanedioate-D-alanine + N-Acetyl-D-glucosamine(anhydrous)N-Acetylmuramic acid in the cytosol. N-Acetyl-D-glucosamine(anhydrous)N-Acetylmuramyl-tetrapeptide amidase, encoded by WP_068688834.1.
- L-alanine-D-glutamate-meso-2,6-diaminoheptanedioate-D-alanine + ATP + UDP-N-acetylmuramate -> ADP + H+ + Phosphate + UDP-N-acetylmuramoyl-L-alanyl-D-gamma-glutamyl-meso-2,6-diaminopimelate-D-alanine in the cytosol. UDP-N-acetylmuramate:L-alanyl-gamma-D-glutamyl-meso-diaminopimelate-D-alanine ligase, encoded by WP_021986852.1.
- H2O + UDP-N-acetylmuramoyl-L-alanyl-D-gamma-glutamyl-meso-2,6-diaminopimelate-D-alanine -> D-Alanine + UDP-N-acetylmuramoyl-L-alanyl-D-gamma-glutamyl-meso-2,6-diaminopimelate in the cytosol. UDP-N-acetylmuramoyl-L-alanyl-D-gamma-glutamyl-meso-2,6-diaminopimelate-D-alanine L,D-carboxypeptidase, no gene assigned.
- N-Acetyl-D-glucosamine(anhydrous)N-Acetylmuramyl-tetrapeptide + H2O -> N-Acetyl-D-glucosamine + 1,6-anhydrous-N-Acetylmuramyl-tetrapeptide in the cytosol. N-Acetyl-D-glucosamine(anhydrous)N-Acetylmuramyl-tetrapeptide beta -1,4-N-acetylglucosaminidase, encoded by WP_082989299.1.
- 1,6-anhydrous-N-Acetylmuramyl-tetrapeptide + H2O -> L-alanine-D-glutamate-meso-2,6-diaminoheptanedioate-D-alanine + 1,6-anhydrous-N-Acetylmuramate in the cytosol. Anhydrous-N-Acetylmuramyl-tetrapeptide amidase, encoded by WP_068688834.1.
- H2O + Two disacharide linked murein units, tetrapeptide corsslinked tetrapeptide (A2pm->D-ala) (middle of chain) -> Two linked disacharide tetrapeptide murein units (uncrosslinked, middle of chain) in the periplasm. Murein D,D-endopeptidase (murein4px4p) (periplasm), encoded by WP_068688302.1.
- Two linked disacharide tetrapeptide murein units (uncrosslinked, middle of chain) -> 2 N-Acetyl-D-glucosamine(anhydrous)N-Acetylmuramyl-tetrapeptide in the periplasm. Murein lytic transglycosylase (murein4p4p) (periplasm), encoded by WP_068690334.1 or WP_068691836.1.
- H2O + Two disacharide linked murein units, tripeptide crosslinked tripeptide (A2pm->A2pm) (middle of chain) -> Two linked disacharide tripeptide murein units (uncrosslinked, middle of chain) in the periplasm. Murein L,D-endopeptidase (murein3px3p) (periplasm), encoded by WP_021986762.1 or WP_021988786.1 or WP_068689412.1 or WP_068691394.1 or WP_068691721.1 or WP_068691764.1 or WP_068692237.1.
- Two linked disacharide tripeptide murein units (uncrosslinked, middle of chain) -> 2 N-Acetyl-D-glucosamine(anhydrous)N-Acetylmuramyl-tripeptide in the periplasm. Murein lytic transglycosylase (murein3p3p) (periplasm), encoded by WP_068690334.1 or WP_068691836.1.
- N-Acetyl-D-glucosamine(anhydrous)N-Acetylmuramyl-tripeptide [periplasm] + H+ [periplasm] -> N-Acetyl-D-glucosamine(anhydrous)N-Acetylmuramyl-tripeptide [cytosol] + H+ [cytosol]. GlcNAc-anhMurNAc tripeptide transport in via proton symport (periplasm), encoded by WP_021986733.1.
- N-Acetyl-D-glucosamine(anhydrous)N-Acetylmuramyl-tripeptide + H2O -> L-alanine-D-glutamate-meso-2,6-diaminoheptanedioate + N-Acetyl-D-glucosamine(anhydrous)N-Acetylmuramic acid in the cytosol. N-Acetyl-D-glucosamine(anhydrous)N-Acetylmuramyl-tripeptide amidase, encoded by WP_068688834.1.
- L-alanine-D-glutamate-meso-2,6-diaminoheptanedioate + ATP + UDP-N-acetylmuramate -> ADP + H+ + Phosphate + UDP-N-acetylmuramoyl-L-alanyl-D-gamma-glutamyl-meso-2,6-diaminopimelate in the cytosol. UDP-N-acetylmuramate:L-alanyl-gamma-D-glutamyl-meso-diaminopimelate ligase, encoded by WP_021986852.1.
- N-Acetyl-D-glucosamine(anhydrous)N-Acetylmuramyl-tripeptide + H2O -> N-Acetyl-D-glucosamine + 1,6-anhydrous-N-Acetylmuramyl-tripeptide in the cytosol. N-Acetyl-D-glucosamine(anhydrous)N-Acetylmuramyl-tripeptide beta -1,4-N-acetylglucosaminidase, encoded by WP_082989299.1.
- 1,6-anhydrous-N-Acetylmuramyl-tripeptide + H2O -> L-alanine-D-glutamate-meso-2,6-diaminoheptanedioate + 1,6-anhydrous-N-Acetylmuramate in the cytosol. Anhydrous-N-Acetylmuramyl-tripeptide amidase, encoded by WP_068688834.1.
- H2O + Two disacharide linked murein units, pentapeptide corsslinked tripeptide (A2pm->A2pm) (middle of chain) -> Two linked disacharide pentapeptide and tripeptide murein units (uncrosslinked, middle of chain) in the periplasm. Murein L,D-endopeptidase (murein5px3p) (periplasm), encoded by WP_021986762.1 or WP_021988786.1 or WP_068689412.1 or WP_068691394.1 or WP_068691721.1 or WP_068691764.1 or WP_068692237.1.
- Two linked disacharide tetrapeptide and tripeptide murein units (uncrosslinked, middle of chain) -> N-Acetyl-D-glucosamine(anhydrous)N-Acetylmuramyl-tripeptide + N-Acetyl-D-glucosamine(anhydrous)N-Acetylmuramyl-tetrapeptide in the periplasm. Murein lytic transglycosylase (murein4p3p) (periplasm), encoded by WP_068690334.1 or WP_068691836.1.

Genes: WP_068688834.1, WP_082989299.1, WP_021986733.1, WP_082989317.1, WP_068689996.1, WP_068688302.1, WP_021986762.1, WP_021988786.1, WP_068689412.1, WP_068691394.1, WP_068691721.1, WP_068691764.1, WP_068692237.1, WP_068690334.1, WP_068691836.1, WP_021986852.1

Subsystem: Murein Recycling